380_genome (pavan-kumar-s/community_modelling): pyruvate fermentation to hexanol (engineered)
Organism: an organism or community that the file does not name
27 reactions and 10 genes.

reaction | equation | compartment | EC | gene rule | PMID
Acetyl-CoA:acetyl-CoA C-acetyltransferase | 2 Acetyl-CoA ⇌ CoA + Acetoacetyl-CoA | cytosol | 2.3.1.16, 2.3.1.9 | NODE_1_46827_45652 or NODE_2_312415_313587 or NODE_2_481448_482620 | -
(S)-3-Hydroxybutanoyl-CoA:NAD+ oxidoreductase | NAD + (S)-3-Hydroxybutyryl-CoA ⇌ H+ + NADH + Acetoacetyl-CoA | cytosol | 1.1.1.35 | NODE_1_44834_44001 or NODE_2_480521_481351 | -
(S)-3-Hydroxybutanoyl-CoA hydro-lyase | (S)-3-Hydroxybutyryl-CoA ⇌ H2O + Crotonyl-CoA | cytosol | 4.2.1.55 | NODE_1_45624_44848 | -
Butanoyl-CoA:(acceptor) 2,3-oxidoreductase | H+ + NADH + Crotonyl-CoA → NAD + Butyryl-CoA | cytosol | 1.3.1.44 | - | -
butanoyl-CoA:acetyl-CoA C-butanoyltransferase | Acetyl-CoA + Butyryl-CoA ⇌ CoA + 3-Oxohexanoyl-CoA | cytosol | 2.3.1.9, 2.3.1.16 | NODE_1_46830_45661 or NODE_2_481451_482608 or NODE_2_312418_313575 | -
(S)-Hydroxyhexanoyl-CoA:NAD+ oxidoreductase | NAD + (S)-Hydroxyhexanoyl-CoA ⇌ H+ + NADH + 3-Oxohexanoyl-CoA | cytosol | 1.1.1.35 | NODE_1_44834_44001 or NODE_2_480521_481351 | -
(3R)-3-Hydroxybutanoyl-CoA hydro-lyase | (R)-3-Hydroxybutanoyl-CoA ⇌ H2O + Crotonyl-CoA | cytosol | 4.2.1.55 | NODE_1_45624_44848 | -
rxn03874 | H2O + H+ + Crotonyl-CoA ⇌ 3-Hydroxybutanoyl-CoA | cytosol | 4.2.1.55 | NODE_1_45624_44848 | -
(S)-3-Hydroxyhexadecanoyl-CoA:NAD+ oxidoreductase | NAD + (S)-3-Hydroxyhexadecanoyl-CoA ⇌ H+ + NADH + 3-Oxopalmitoyl-CoA | cytosol | 1.1.1.35 | NODE_1_44834_44001 or NODE_2_480521_481351 | -
(S)-3-Hydroxydodecanoyl-CoA:NAD+ oxidoreductase | NAD + (S)-3-Hydroxydodecanoyl-CoA ⇌ H+ + NADH + 3-Oxododecanoyl-CoA | cytosol | 1.1.1.35 | NODE_1_44834_44001 or NODE_2_480521_481351 | -
(S)-Hydroxydecanoyl-CoA:NAD+ oxidoreductase | NAD + (S)-Hydroxydecanoyl-CoA ⇌ H+ + NADH + 3-Oxodecanoyl-CoA | cytosol | 1.1.1.35 | NODE_1_44834_44001 or NODE_2_480521_481351 | -
(S)-Hydroxyoctanoyl-CoA:NAD+ oxidoreductase | NAD + (S)-Hydroxyoctanoyl-CoA ⇌ H+ + NADH + 3-Oxooctanoyl-CoA | cytosol | 1.1.1.35 | NODE_1_44834_44001 or NODE_2_480521_481351 | -
3alpha,7alpha,24-trihydroxy-5beta-cholestanoyl-CoA:NAD+ oxidoreductase | NAD + 3alpha,7alpha,24-Trihydroxy-5beta-cholestanoyl-CoA ⇌ H+ + NADH + 3alpha,7alpha-Dihydroxy-5beta-24-oxocholestanoyl-CoA | cytosol | 1.1.1.35 | NODE_1_44834_44001 or NODE_2_480521_481351 | -
3alpha,7alpha,12alpha,24-tetrahydroxy-5beta-cholestanoyl-CoA:NAD+ oxidoreductase | NAD + 3alpha,7alpha,12alpha,24-Tetrahydroxy-5beta-cholestanoyl-CoA ⇌ H+ + NADH + 3alpha,7alpha,12alpha-Trihydroxy-5beta-24-oxocholestanoyl-CoA | cytosol | 1.1.1.35 | NODE_1_44834_44001 or NODE_2_480521_481351 | -
3alpha,7alpha,12alpha,24-tetrahydroxy-5beta-cholestanoyl-CoA:NAD+ oxidoreductase | NAD + (24R,25R)-3alpha,7alpha,12alpha,24-Tetrahydroxy-5beta-cholestan-26- oyl-CoA ⇌ H+ + NADH + 3alpha,7alpha,12alpha-Trihydroxy-5beta-24-oxocholestanoyl-CoA | cytosol | 1.1.1.35 | NODE_1_44834_44001 or NODE_2_480521_481351 | -
(3S)-3-Hydroxyacyl-CoA:NAD+ oxidoreductase | NAD + (Hydroxymethylphenyl)succinyl-CoA ⇌ H+ + NADH + Benzoylsuccinyl-CoA | cytosol | 1.1.1.35 | NODE_1_44834_44001 or NODE_2_480521_481351 | -
(S)-3-hydroxyacyl-CoA:NAD+ oxidoreductase | H+ + NADH + 3-Oxoadipyl-CoA → NAD + (3S)-3-Hydroxyadipyl-CoA | cytosol | 1.1.1.35 | NODE_1_44834_44001 or NODE_2_480521_481351 | -
pyruvate ferredoxin oxidoreductase | H+ + CO2 + Acetyl-CoA + 2 Reducedferredoxin ⇌ Pyruvate + CoA + 2 Oxidizedferredoxin | cytosol | 1.2.7.1 | NODE_8_185565_182047 | -
(3S)-3-Hydroxyacyl-CoA:NAD+ oxidoreductase | NAD + (S)-3-Hydroxyacyl-CoA ⇌ H+ + NADH + 3-Oxoacyl-CoA | cytosol | 1.1.1.35 | NODE_1_44834_44001 or NODE_2_480521_481351 | -
(S)-3-Hydroxytetradecanoyl-CoA:NAD+ oxidoreductase | H+ + NADH + 3-Oxotetradecanoyl-CoA → NAD + (S)-3-Hydroxytetradecanoyl-CoA | cytosol | 1.1.1.35 | NODE_1_44834_44001 or NODE_2_480521_481351 | -
rxn07680 | NAD + 3-Hydroxy-OPC8-CoA ⇌ H+ + NADH + 3-Oxo-OPC8-CoA | cytosol | 1.1.1.35 | NODE_1_44834_44001 or NODE_2_480521_481351 | -
rxn07684 | NAD + 3-Hydroxy-OPC6-CoA ⇌ H+ + NADH + 3-Oxo-OPC6-CoA | cytosol | 1.1.1.35 | NODE_1_44834_44001 or NODE_2_480521_481351 | -
rxn07688 | NAD + 3-Hydroxy-OPC4-CoA ⇌ H+ + NADH + 3-Oxo-OPC4-CoA | cytosol | 1.1.1.35 | NODE_1_44834_44001 or NODE_2_480521_481351 | -
3-hydroxy-5-methylhex-4-enoyl-CoA:NAD+ oxidoreductase | NAD + 3-Hydroxy-5-methylhex-4-enoyl-CoA ⇌ H+ + NADH + 5-Methyl-3-oxo-4-hexenoyl-CoA | cytosol | 1.1.1.35 | NODE_1_44834_44001 or NODE_2_480521_481351 | -
3-hydroxyacyl-CoA dehydrogenase (3-oxooctadecanoyl-CoA) | NAD + (S)-3-Hydroxyoctadecanoyl-CoA → H+ + NADH + 3-Oxostearoyl-CoA | cytosol | 1.1.1.35 | NODE_1_44834_44001 or NODE_2_480521_481351 | -
trans-2-hexenoyl-CoA  reductase (NAD+) | H+ + NADH + (2E)-Hexenoyl-CoA → NAD + Hexanoyl-CoA | cytosol | 1.3.1.44 | - | -
3-Hydroxy-2-methylpropanoate:NAD+ oxidoreductase | NAD + (2R)-3-hydroxy-2-methylpropanoate ⇌ H+ + NADH + (2S)-2-methyl-3-oxopropanoate | cytosol | 1.1.1.35 | NODE_1_44834_44001 or NODE_2_480521_481351 | -